Nucleotide Salvage Pathway in an organism or community that the file does not name
Subsystem of SRR9220252.asm1 (Gibbons-Lab/2021_microbiome_course_data), a genome-scale metabolic model of an organism or community that the file does not name. It holds 83 reactions and 44 genes.
The model file names no subsystems; reactions are grouped by the subsystem or pathway that their identifiers have in BiGG, VMH, KEGG or MetaCyc, so a group may be only a fragment of its pathway.

1. Adenine deaminase, EC 3.5.4.2
   Adenine + H2O + H+ → Hypoxanthine + Ammonium  (cytosol)
   Genes: k141_28_43
   Rhea 23688, 23689; KEGG R01244; MetaNetX MNXR95443

2. Hypoxanthine phosphoribosyltransferase (Hypoxanthine), EC 2.4.2.8
   Hypoxanthine + 5-Phospho-alpha-D-ribose 1-diphosphate → IMP + Diphosphate  (cytosol)
   Genes: k141_14_80
   Rhea 17973, 17974; KEGG R01132; MetaNetX MNXR100752

3. Purine-nucleoside phosphorylase (Inosine), EC 2.4.2.1, 2.4.2.15
   Inosine + Phosphate ⇌ Hypoxanthine + Alpha-D-Ribose 1-phosphate  (cytosol)
   Rhea 27646, 27647; KEGG R01863; MetaNetX MNXR103347

4. Purine-nucleoside phosphorylase (Deoxyinosine), EC 2.4.2.1, 2.4.2.4
   Deoxyinosine + Phosphate ⇌ 2-Deoxy-D-ribose 1-phosphate + Hypoxanthine  (cytosol)
   Rhea 27750, 27751; KEGG R02748; MetaNetX MNXR103348

5. Thymidine phosphorylase, EC 2.4.2.2, 2.4.2.4
   Phosphate + Thymidine ⇌ 2-Deoxy-D-ribose 1-phosphate + Thymine  (cytosol)
   Rhea 16037, 16038; KEGG R01570; MetaNetX MNXR104887

6. Pyrimidine-nucleoside phosphorylase (uracil), EC 2.4.2.2, 2.4.2.3
   Phosphate + Uridine ⇌ Alpha-D-Ribose 1-phosphate + Uracil  (cytosol)
   Rhea 24388, 24389; KEGG R01876; MetaNetX MNXR103377

7. Dihydrouracil dehydrogenase (NAD), EC 1.3.1.1
   5,6-dihydrouracil + NAD+ ⇌ H+ + NADH + Uracil  (cytosol)
   Genes: k141_68_14
   Rhea 20189, 20190; KEGG R00977; MetaNetX MNXR97816

8. Uracil phosphoribosyltransferase, EC 2.4.2.9
   5-Phospho-alpha-D-ribose 1-diphosphate + Uracil → Diphosphate + UMP  (cytosol)
   Genes: k141_45_15
   Rhea 13017, 13018; KEGG R00966; MetaNetX MNXR105142

9. UMP kinase, EC 2.7.4.14, 2.7.4.22, 2.7.4.4
   ATP + UMP ⇌ ADP + UDP  (cytosol)
   Genes: k141_22_22 or k141_5_22 or (k141_22_22 and k141_5_22)
   Rhea 24400, 24401; KEGG R00158; MetaNetX MNXR105118

10. Adenylate kinase, EC 2.7.4.3
   AMP + ATP ⇌ 2 ADP  (cytosol)
   Genes: k141_14_2
   Rhea 12973, 12974; KEGG R00127; MetaNetX MNXR95450

11. Adentylate kinase (GTP), EC 2.7.4.10, 2.7.4.4
   AMP + GTP ⇌ ADP + GDP  (cytosol)
   Genes: k141_14_2
   Rhea 29863, 29864; MetaNetX MNXR95452

12. Adenylate cyclase, EC 4.6.1.1
   ATP → CAMP + Diphosphate  (cytosol)
   Genes: k141_38_4
   Rhea 15389, 15390; KEGG R00089; MetaNetX MNXR95444

13. 3',5'-cyclic-nucleotide phosphodiesterase, EC 3.1.4.17, 3.1.4.53
   CAMP + H2O → AMP + H+  (cytosol)
   Rhea 25277, 25278; KEGG R00191; MetaNetX MNXR95886

14. Adenosine kinase, EC 2.7.1.20, 2.7.1.74
   Adenosine + ATP → ADP + AMP + H+  (cytosol)
   Genes: k141_14_2
   Rhea 20824, 20825; KEGG R00185; MetaNetX MNXR95456

15. ADPribose diphosphatase, EC 3.6.1.13
   ADPribose + H2O → AMP + 2 H+ + Alpha-D-Ribose 5-phosphate  (cytosol)
   Genes: k141_25_6 or k141_44_2
   MetaNetX MNXR95480

16. Adenine phosphoribosyltransferase, EC 2.4.2.7, 2.4.2.8
   Adenine + 5-Phospho-alpha-D-ribose 1-diphosphate → AMP + Diphosphate  (cytosol)
   Genes: k141_14_80 or k141_22_30
   Rhea 16609, 16610; KEGG R00190; MetaNetX MNXR95482

17. Ap4A synthetase, EC 2.7.7
   2 ATP + H+ → P1,P4-Bis(5'-adenosyl) tetraphosphate + Diphosphate  (cytosol)
   Genes: k141_14_51
   Rhea 34935, 34936; MetaNetX MNXR95858

18. Ap4A hydrolase, EC 3.6.1.41
   P1,P4-Bis(5'-adenosyl) tetraphosphate + H2O → 2 ADP + 2 H+  (cytosol)
   Rhea 24252, 24253; KEGG R00125; MetaNetX MNXR95856

19. ATP amine hydrolysis (spontaneous), EC 3.5.4.17, 3.5.4.18
   ATP + H2O + H+ → ITP + Ammonium  (cytosol)
   Genes: none (spontaneous)
   Rhea 13037, 13038; KEGG R00088; MetaNetX MNXR96130

20. Adentylate kinase (ITP)
   AMP + ITP ⇌ ADP + IDP  (cytosol)
   Genes: k141_14_2
   Rhea 29867, 29868; MetaNetX MNXR95453

21. Nucleoside triphosphate pyrophosphorylase (itp), EC 3.6.1.-, 3.6.1.8, 3.6.1.9
   H2O + ITP → H+ + IMP + Diphosphate  (cytosol)
   Genes: k141_51_7 or k141_63_25
   Rhea 29399, 29400; KEGG R00720; MetaNetX MNXR102056

22. Cytosine deaminase, EC 3.5.4.1
   Cytosine + H2O + H+ → Ammonium + Uracil  (cytosol)
   Genes: k141_20_28 or k141_32_44
   Rhea 20605, 20606; KEGG R00974; MetaNetX MNXR96927

23. Cytidylate kinase (CMP), EC 2.7.4.14, 2.7.4.25
   ATP + CMP ⇌ ADP + CDP  (cytosol)
   Genes: k141_22_22
   Rhea 11600, 11601; KEGG R00512; MetaNetX MNXR97047

24. Nucleoside-diphosphate kinase (ATP:CDP), EC 2.7.4.6
   ATP + CDP ⇌ ADP + CTP  (cytosol)
   Genes: k141_14_2
   Rhea 25237, 25238; KEGG R00570; MetaNetX MNXR101936

25. Nucleoside-triphosphatase (CTP), EC 3.6.1.15, 3.6.1.5
   CTP + H2O → CDP + H+ + Phosphate  (cytosol)
   Genes: k141_63_24
   Rhea 29387, 29388; KEGG R00569; MetaNetX MNXR102045

26. Pyruvate kinase(4), EC 2.7.1.40
   CDP + H+ + Phosphoenolpyruvate → CTP + Pyruvate  (cytosol)
   Genes: k141_41_11
   KEGG R00572; MetaNetX MNXR103373

27. Nucleoside triphosphate pyrophosphorylase (ctp), EC 3.6.1.65, 3.6.1.8, 3.6.1.9
   CTP + H2O → CMP + H+ + Diphosphate  (cytosol)
   Genes: k141_28_38
   Rhea 27762, 27763; KEGG R00515; MetaNetX MNXR102053

28. Ribonucleoside triphosphate reductase  CTP, EC 1.17.4.2
   CTP + Reduced thioredoxin → DCTP + H2O + Oxidized thioredoxin  (cytosol)
   Genes: k141_73_57 or k141_77_5 or (k141_77_5 and k141_77_6)
   KEGG R02022; MetaNetX MNXR104076

29. DCTP deaminase, EC 3.5.4.13
   DCTP + H2O + H+ → DUTP + Ammonium  (cytosol)
   Genes: k141_32_40
   Rhea 22680, 22681; KEGG R02325; MetaNetX MNXR97201

30. DUTP diphosphatase, EC 3.6.1.-, 3.6.1.23, 3.6.1.9
   DUTP + H2O → DUMP + H+ + Diphosphate  (cytosol)
   Genes: k141_15_21 or k141_51_7 or k141_63_25
   Rhea 10248, 10249; KEGG R02100; MetaNetX MNXR97822

31. Thymidylate synthase, EC 2.1.1.45
   DUMP + 5,10-Methylenetetrahydrofolate → 7,8-Dihydrofolate + DTMP  (cytosol)
   Genes: k141_14_63
   Rhea 12104, 12105; KEGG R02101; MetaNetX MNXR104889

32. DTMP kinase, EC 2.7.4.12, 2.7.4.13, 2.7.4.9
   ATP + DTMP ⇌ ADP + DTDP  (cytosol)
   Genes: k141_59_58
   Rhea 13517, 13518; KEGG R02094; MetaNetX MNXR97804

33. Nucleoside-diphosphate kinase (ATP:dTDP), EC 2.7.4.6
   ATP + DTDP ⇌ ADP + DTTP  (cytosol)
   Genes: k141_14_2
   Rhea 27682, 27683; KEGG R02093; MetaNetX MNXR101937

34. Uridylate kinase (dUMP), EC 2.7.4.13, 2.7.4.4, 2.7.4.9
   ATP + DUMP ⇌ ADP + DUDP  (cytosol)
   Genes: k141_22_22 or k141_59_58 or k141_5_22
   Rhea 30655, 30656; KEGG R02098; MetaNetX MNXR105160

35. Nucleoside-diphosphate kinase (ATP:dUDP), EC 2.7.4.6
   ATP + DUDP ⇌ ADP + DUTP  (cytosol)
   Genes: k141_14_2
   Rhea 28582, 28583; KEGG R02331; MetaNetX MNXR101938

36. Nucleoside-diphosphate kinase (ATP:dCDP), EC 2.7.4.6
   ATP + DCDP ⇌ ADP + DCTP  (cytosol)
   Genes: k141_14_2
   Rhea 27678, 27679; KEGG R02326; MetaNetX MNXR101939

37. Nucleoside triphosphate pyrophosphorylase (dctp), EC 3.6.1.12, 3.6.1.65, 3.6.1.9
   DCTP + H2O → DCMP + H+ + Diphosphate  (cytosol)
   Genes: k141_28_38
   Rhea 22636, 22637; KEGG R01668; MetaNetX MNXR97203

38. Cytidylate kinase (dCMP), EC 2.7.4.13, 2.7.4.14, 2.7.4.25
   ATP + DCMP ⇌ ADP + DCDP  (cytosol)
   Genes: k141_22_22
   Rhea 25094, 25095; KEGG R01665; MetaNetX MNXR97053

39. Ribonucleoside-triphosphate reductase (CTP) (flavodoxin)
   CTP + Flavodoxin (reduced) - obsolete → DCTP + Flavodoxin (oxidized) - obsolete + H2O  (cytosol)
   Genes: k141_77_5 or (k141_77_5 and k141_77_6)
   MetaNetX MNXR104077

40. Ribonucleoside-diphosphate reductase (CDP), EC 1.17.4.1
   CDP + Reduced thioredoxin → DCDP + H2O + Oxidized thioredoxin  (cytosol)
   Genes: k141_70_5 or k141_73_57 or (k141_70_3 and k141_70_5) or (k141_70_3 and k141_70_5 and k141_70_6)
   KEGG R02024; MetaNetX MNXR104064

41. Ribonucleoside-diphosphate reductase (CDP) (glutaredoxin)
   CDP + Glutaredoxin (reduced) → DCDP + Glutaredoxin (oxidized) + H2O  (cytosol)
   Genes: k141_70_3 and k141_70_5
   MetaNetX MNXR104065

42. Deoxyadenylate kinase, EC 2.7.4.11, 2.7.4.13, 2.7.4.3
   ATP + DAMP ⇌ ADP + DADP  (cytosol)
   Genes: k141_14_2
   Rhea 23100, 23101; KEGG R01547; MetaNetX MNXR96117

43. Nucleoside-diphosphate kinase (ATP:dADP), EC 2.7.4.6
   ATP + DADP ⇌ ADP + DATP  (cytosol)
   Genes: k141_14_2
   Rhea 27674, 27675; KEGG R01137; MetaNetX MNXR101940

44. DATP amine hydrolysis (spontaneous)
   DATP + H2O + H+ → DITP(4-) + Ammonium  (cytosol)
   Genes: none (spontaneous)
   MetaNetX MNXR97174

45. Nucleoside triphosphate pyrophosphorylase (ditp), EC 3.6.1.-, 3.6.1.66
   DITP(4-) + H2O → DIMP C10H12N4O7P + H+ + Diphosphate  (cytosol)
   Genes: k141_51_7 or k141_63_25
   Rhea 28342, 28343; KEGG R03531; MetaNetX MNXR102050

46. 5'-nucleotidase (dIMP)
   DIMP C10H12N4O7P + H2O → Deoxyinosine + Phosphate  (cytosol)
   Rhea 29383, 29384; MetaNetX MNXR102031

47. Diguanylate cyclase
   2 GTP → Cyclic diguanosine monophosphate + 2 Diphosphate  (cytosol)
   Genes: k141_20_1 or k141_20_7 or k141_6_10 or k141_6_9
   MetaNetX MNXR97353

48. GTP diphosphohydrolase, EC 3.6.1.5
   GTP + 2 H2O → GMP + 2 H+ + 2 Phosphate  (cytosol)
   Genes: k141_15_20
   MetaNetX MNXR100458

49. Guanylate kinase (GMP:ATP), EC 2.7.4.8
   ATP + GMP ⇌ ADP + GDP  (cytosol)
   Genes: k141_10_33
   Rhea 20780, 20781; KEGG R00332; MetaNetX MNXR100144

50. GTP amine hydrolysis (spontaneous)
   GTP + H2O + H+ → Ammonium + XTP  (cytosol)
   Genes: none (spontaneous)
   MetaNetX MNXR100459

51. Nucleoside triphosphate pyrophosphorylase (xtp), EC 3.6.1.-, 3.6.1.66
   H2O + XTP → H+ + Diphosphate + Xanthosine 5'-phosphate  (cytosol)
   Genes: k141_51_7 or k141_63_25
   Rhea 28610, 28611; KEGG R02720; MetaNetX MNXR102051

52. Guanine deaminase, EC 3.5.4.3
   Guanine + H2O + H+ → Ammonium + Xanthine  (cytosol)
   Genes: k141_32_44
   Rhea 14665, 14666; KEGG R01676; MetaNetX MNXR100464

53. Xanthine phosphoribosyltransferase, EC 2.4.2.22, 2.4.2.8
   5-Phospho-alpha-D-ribose 1-diphosphate + Xanthine → Diphosphate + Xanthosine 5'-phosphate  (cytosol)
   Genes: k141_14_80 or k141_51_48
   Rhea 10800, 10801; KEGG R02142; MetaNetX MNXR105243

54. Guanine phosphoribosyltransferase, EC 2.4.2.22, 2.4.2.7, 2.4.2.8
   Guanine + 5-Phospho-alpha-D-ribose 1-diphosphate → GMP + Diphosphate  (cytosol)
   Genes: k141_14_80 or k141_22_30
   Rhea 25424, 25425; KEGG R01229; MetaNetX MNXR100409

55. Inosine hydrolase, EC 3.2.2.1, 3.2.2.2, 3.2.2.8
   H2O + Inosine → Hypoxanthine + D-Ribose  (cytosol)
   Genes: k141_57_9 or k141_6_1
   Rhea 16657, 16658; KEGG R01770; MetaNetX MNXR100844

56. Linear diguanylate phosphodiesterase
   5-Phosphoguanylyl(3->5)guanosine + H2O → 2 GMP + H+  (cytosol)
   MetaNetX MNXR101036

57. Nucleoside-diphosphate kinase (ATP:GDP), EC 2.7.4.6
   ATP + GDP ⇌ ADP + GTP  (cytosol)
   Genes: k141_14_2
   Rhea 27686, 27687; KEGG R00330; MetaNetX MNXR96119

58. Nucleoside-diphosphate kinase (ATP:UDP), EC 2.7.4.6
   ATP + UDP ⇌ ADP + UTP  (cytosol)
   Genes: k141_14_2
   Rhea 25098, 25099; KEGG R00156; MetaNetX MNXR101935

59. Nucleoside triphosphate pyrophosphorylase (utp), EC 3.6.1.8, 3.6.1.9
   H2O + UTP → H+ + Diphosphate + UMP  (cytosol)
   Genes: k141_51_7 or k141_63_25
   Rhea 29395, 29396; KEGG R00662; MetaNetX MNXR102055

60. Ribonucleoside triphosphate reductase  UTP, EC 1.17.4.2
   Reduced thioredoxin + UTP → DUTP + H2O + Oxidized thioredoxin  (cytosol)
   Genes: k141_73_57 or k141_77_5 or (k141_77_5 and k141_77_6)
   KEGG R02023; MetaNetX MNXR104079

61. Ribonucleoside-triphosphate reductase (UTP) (flavodoxin)
   Flavodoxin (reduced) - obsolete + UTP → DUTP + Flavodoxin (oxidized) - obsolete + H2O  (cytosol)
   Genes: k141_77_5 or (k141_77_5 and k141_77_6)
   MetaNetX MNXR104080

62. Nicotinate-nucleotide adenylyltransferase, EC 2.7.7.1, 2.7.7.18
   ATP + H+ + Nicotinate D-ribonucleotide ⇌ Deamino-NAD+ + Diphosphate  (cytosol)
   Genes: k141_74_34
   Rhea 22860, 22861; KEGG R03005; MetaNetX MNXR101978

63. Nucleoside-triphosphatase (GTP), EC 3.6.1.15, 3.6.1.5, 3.6.5.1, 3.6.5.2, 3.6.5.3, 3.6.5.4, 3.6.5.5, 3.6.5.6
   GTP + H2O → GDP + H+ + Phosphate  (cytosol)
   Genes: k141_14_16 or k141_37_35 or k141_74_103 or (k141_74_102 and k141_74_103)
   Rhea 19669, 19670; KEGG R00335; MetaNetX MNXR102043

64. Nucleoside triphosphate pyrophosphorylase (gtp), EC 3.6.1.-, 3.6.1.8, 3.6.1.9
   GTP + H2O → GMP + H+ + Diphosphate  (cytosol)
   Genes: k141_51_7 or k141_63_25 or k141_70_5
   Rhea 29391, 29392; KEGG R00426; MetaNetX MNXR102052

65. Nucleoside triphosphate tripolyhydrolase
   GTP + H2O → Guanosine + Inorganic triphosphate  (cytosol)
   Genes: k141_74_154
   Rhea 30559, 30560; MetaNetX MNXR102058

66. Pyruvate kinase(2), EC 2.7.1.40
   H+ + Phosphoenolpyruvate + UDP → Pyruvate + UTP  (cytosol)
   Genes: k141_41_11
   KEGG R00659; MetaNetX MNXR103372

67. Pyruvate kinase(3), EC 2.7.1.40
   GDP + H+ + Phosphoenolpyruvate → GTP + Pyruvate  (cytosol)
   Genes: k141_41_11
   Rhea 30295, 30296; KEGG R00430; MetaNetX MNXR100460

68. Ribonucleoside-diphosphate reductase (ADP), EC 1.17.4.1
   ADP + Reduced thioredoxin → DADP + H2O + Oxidized thioredoxin  (cytosol)
   Genes: k141_70_5 or k141_73_57 or (k141_70_3 and k141_70_5) or (k141_70_3 and k141_70_5 and k141_70_6)
   KEGG R02017; MetaNetX MNXR104060

69. Ribonucleoside-diphosphate reductase (ADP) (glutaredoxin)
   ADP + Glutaredoxin (reduced) → DADP + Glutaredoxin (oxidized) + H2O  (cytosol)
   Genes: k141_70_3 and k141_70_5
   MetaNetX MNXR104061

70. Ribonucleoside-diphosphate reductase (GDP), EC 1.17.4.1
   GDP + Reduced thioredoxin → DGDP + H2O + Oxidized thioredoxin  (cytosol)
   Genes: k141_70_5 or k141_73_57 or (k141_70_3 and k141_70_5) or (k141_70_3 and k141_70_5 and k141_70_6)
   KEGG R02019; MetaNetX MNXR104062

71. Deoxyguanylate kinase (dGMP:ATP), EC 2.7.4.12, 2.7.4.13, 2.7.4.8
   ATP + DGMP ⇌ ADP + DGDP  (cytosol)
   Genes: k141_10_33
   Rhea 12697, 12698; KEGG R02090; MetaNetX MNXR97320

72. Nucleoside-diphosphate kinase (ATP:dGDP), EC 2.7.4.6
   ATP + DGDP ⇌ ADP + DGTP  (cytosol)
   Genes: k141_14_2
   Rhea 27690, 27691; KEGG R01857; MetaNetX MNXR96118

73. Nucleoside triphosphate pyrophosphorylase (dgtp), EC 3.6.1.-, 3.6.1.19, 3.6.1.9
   DGTP + H2O → DGMP + H+ + Diphosphate  (cytosol)
   Genes: k141_51_7 or k141_63_25
   Rhea 28362, 28363; KEGG R01855; MetaNetX MNXR102049

74. Nucleoside triphosphate tripolyhydrolase, EC 3.1.5.1
   DGTP + H2O → Deoxyguanosine + Inorganic triphosphate  (cytosol)
   Genes: k141_74_154
   Rhea 15193, 15194; KEGG R01856; MetaNetX MNXR102057

75. Ribonucleoside-diphosphate reductase (GDP) (glutaredoxin)
   GDP + Glutaredoxin (reduced) → DGDP + Glutaredoxin (oxidized) + H2O  (cytosol)
   Genes: k141_70_3 and k141_70_5
   MetaNetX MNXR104063

76. Ribonucleoside-diphosphate reductase (UDP), EC 1.17.4.1
   Reduced thioredoxin + UDP → DUDP + H2O + Oxidized thioredoxin  (cytosol)
   Genes: k141_70_5 or k141_73_57 or (k141_70_3 and k141_70_5) or (k141_70_3 and k141_70_5 and k141_70_6)
   KEGG R02018; MetaNetX MNXR104066

77. Ribonucleoside-diphosphate reductase (UDP) (glutaredoxin)
   Glutaredoxin (reduced) + UDP → DUDP + Glutaredoxin (oxidized) + H2O  (cytosol)
   Genes: k141_70_3 and k141_70_5
   MetaNetX MNXR104067

78. Ribonucleoside triphosphate reductase  ATP, EC 1.17.4.2
   ATP + Reduced thioredoxin → DATP + H2O + Oxidized thioredoxin  (cytosol)
   Genes: k141_73_57 or k141_77_5 or (k141_77_5 and k141_77_6)
   KEGG R02014; MetaNetX MNXR104070

79. Ribonucleoside-triphosphate reductase (ATP) (flavodoxin)
   ATP + Flavodoxin (reduced) - obsolete → DATP + Flavodoxin (oxidized) - obsolete + H2O  (cytosol)
   Genes: k141_77_5 or (k141_77_5 and k141_77_6)
   MetaNetX MNXR104071

80. Ribonucleoside triphosphate reductase  GTP, EC 1.17.4.2
   GTP + Reduced thioredoxin → DGTP + H2O + Oxidized thioredoxin  (cytosol)
   Genes: k141_73_57 or k141_77_5 or (k141_77_5 and k141_77_6)
   KEGG R02020; MetaNetX MNXR104073

81. Ribonucleoside-triphosphate reductase (GTP) (flavodoxin)
   Flavodoxin (reduced) - obsolete + GTP → DGTP + Flavodoxin (oxidized) - obsolete + H2O  (cytosol)
   Genes: k141_77_5 or (k141_77_5 and k141_77_6)
   MetaNetX MNXR104074

82. Thymidine kinase (ATP:thymidine), EC 2.7.1.145, 2.7.1.21
   ATP + Thymidine → ADP + DTMP + H+  (cytosol)
   Genes: k141_59_58
   Rhea 19129, 19130; KEGG R01567; MetaNetX MNXR104885

83. Xanthosine hydrolase, EC 3.2.2.1
   H2O + Xanthosine → D-Ribose + Xanthine  (cytosol)
   Genes: k141_57_9
   Rhea 27994, 27995; KEGG R02143; MetaNetX MNXR105245